One subsystem of GCA_000010425.1 (dienerlab/2026_strain_course), a genome-scale metabolic model of an organism or community that the file does not name: 15 reactions and 1 gene.

1. Adenosine 5'-monophosphate phosphohydrolase, EC 3.1.3.5
   H2O + AMP => Phosphate + Adenosine  (cytosol)
   Genes: AP009256_1_1597

2. Cytidine-5'-monophosphate phosphohydrolase, EC 3.1.3.5
   H2O + CMP => Phosphate + Cytidine  (cytosol)
   Genes: AP009256_1_1597

3. Uridine 5'-monophosphate phosphohydrolase, EC 3.1.3.5
   H2O + UMP => Phosphate + Uridine  (cytosol)
   Genes: AP009256_1_1597

4. Inosine 5'-monophosphate phosphohydrolase, EC 3.1.3.5
   H2O + IMP => Phosphate + Inosine  (cytosol)
   Genes: AP009256_1_1597

5. Guanosine 5'-monophosphate phosphohydrolase, EC 3.1.3.5
   H2O + GMP => Phosphate + Guanosine  (cytosol)
   Genes: AP009256_1_1597

6. Thymidylate 5'-phosphohydrolase, EC 3.1.3.5
   H2O + dTMP => Phosphate + Thymidine  (cytosol)
   Genes: AP009256_1_1597

7. 2'-Deoxycytidine 5'-monophosphate phosphohydrolase, EC 3.1.3.5
   H2O + dCMP => Phosphate + Deoxycytidine  (cytosol)
   Genes: AP009256_1_1597

8. 2'-Deoxyguanosine 5'-monophosphate phosphohydrolase, EC 3.1.3.5
   H2O + dGMP => Phosphate + Deoxyguanosine  (cytosol)
   Genes: AP009256_1_1597

9. 2'-Deoxyadenosine 5'-monophosphate phosphohydrolase, EC 3.1.3.5
   H2O + dAMP => Phosphate + Deoxyadenosine  (cytosol)
   Genes: AP009256_1_1597

10. 2'-Deoxyuridine 5'-monophosphate phosphohydrolase, EC 3.1.3.5
   H2O + dUMP => Phosphate + Deoxyuridine  (cytosol)
   Genes: AP009256_1_1597

11. Nicotinamide ribonucleotide phosphohydrolase, EC 3.1.3.5
   H2O + Nicotinamide ribonucleotide => Phosphate + N-Ribosylnicotinamide  (cytosol)
   Genes: AP009256_1_1597

12. Xanthosine 5'-phosphate phosphohydrolase, EC 3.1.3.5
   H2O + XMP => Phosphate + Xanthosine  (cytosol)
   Genes: AP009256_1_1597

13. Nicotinate D-ribonucleotide phosphohydrolase, EC 3.1.3.5
   H2O + Nicotinate ribonucleotide => Phosphate + Nicotinate D-ribonucleoside  (cytosol)
   Genes: AP009256_1_1597

14. 5'-ribonucleotide phosphohydrolase, EC 3.1.3.5
   H2O + 5'-Ribonucleotide => Phosphate + H+ + Ribonucleoside  (cytosol)
   Genes: AP009256_1_1597

15. 5'-nucleotidase (dIMP), EC 3.1.3.5
   H2O + dIMP => Phosphate + Deoxyinosine  (cytosol)
   Genes: AP009256_1_1597

Subsystem: guanosine nucleotides degradation III